CoA synthesis in Homo sapiens
Subsystem of blankName (saracardoso/Metabolic_Models), a genome-scale metabolic model of Homo sapiens. It holds 3 reactions and 1 gene.

reaction | equation | compartment | EC | gene rule | PMID
Pyrophasphatase (Dephospho Coenzyme A, Extracellular) | H2O + dephospho-CoA -> AMP + 2 H+ + phosphopantetheine | extracellular | - | - | - Closed in the default model.
Phosphatase, Extracellular | H2O + phosphopantetheine -> Pi + pantetheine | extracellular | - | - | - Closed in the default model.
Phosphopantothenate-Cysteine Ligase | ATP + cysteine + D-4-phosphopantothenate -> (R)-4-phosphopantothenoyl-cysteine + AMP + H+ + PPi | cytosol | 3.1.3.4 | PPCS | -